AGORA2 Enterococcus faecium E6045: Lysine metabolism
Organism: Enterococcus faecium E6045
7 reactions and 7 genes.

- L-Aspartate 4-semialdehyde + Pyruvate <-> 4-hydroxy-tetrahydrodipicolinate + H2O + H+ in the cytosol. 4-hydroxy-tetrahydrodipicolinate synthase, encoded by 1138936.3.2679.peg or 1138936.3.593.peg.
- 4-hydroxy-tetrahydrodipicolinate + H+ + NADH <-> H2O + NAD+ + 2,3,4,5-Tetrahydrodipicolinate in the cytosol. 4-hydroxy-tetrahydrodipicolinate reductase, encoded by 1138936.3.594.peg.
- L-glutamate + H2O + H+ + 2,3,4,5-Tetrahydrodipicolinate -> LL-2,6-Diaminoheptanedioate + 2-Oxoglutarate in the cytosol. L,L-diaminopimelate aminotransferase (irreversible), encoded by 1138936.3.595.peg.
- LL-2,6-Diaminoheptanedioate <-> meso-2,6-Diaminoheptanedioate in the cytosol. diaminopimelate epimerase (EC 5.1.1.7), encoded by OMC_RS09550.
- 2-Oxoglutarate + N6-Acetyl-LL-2,6-diaminoheptanedioate <-> N Acetyl L 2 amino 6 oxopimelate + L-glutamate in the cytosol. Acetyl-L,L-diaminopimelate aminotransferase (EC 2.6.1.-), encoded by 1138936.3.598.peg.
- H2O + N6-Acetyl-LL-2,6-diaminoheptanedioate -> LL-2,6-Diaminoheptanedioate + Acetate in the cytosol. N-acetyl-L,L-diaminopimelate deacetylase irreversible, encoded by 1138936.3.592_17.peg.
- H+ + L-lysine -> 1,5-Diaminopentane + CO2 in the cytosol. lysine decarboxylase (EC 4.1.1.18), no gene assigned.